Propanoate metabolism in Lactobacillus helveticus CNRZ32
Subsystem of KBase model GCF_000422165.1, a genome-scale metabolic model of Lactobacillus helveticus CNRZ32. It holds 3 reactions and 4 genes.
The model file names no subsystems; reactions are grouped by the subsystem or pathway that their identifiers have in BiGG, VMH, KEGG or MetaCyc, so a group may be only a fragment of its pathway.

- ATP + Propionate <=> ADP + Propionyl phosphate in the cytosol. ATP:propanoate phosphotransferase (EC 2.7.2.1, 2.7.2.15), encoded by LHE_RS15725 and LHE_RS12710 and LHE_RS14255. KEGG R01353.
- Phosphate + Propionyl-CoA <=> CoA + Propionyl phosphate in the cytosol. propanoyl-CoA:phosphate propanoyltransferase (EC 2.3.1.-, 2.3.1.222, 2.3.1.8), encoded by LHE_RS15565. KEGG R00921.
- CoA + 2-Oxobutyrate => Formate + Propionyl-CoA in the cytosol. propanoyl-CoA:formate C-propanoyltransferase (EC 2.3.1.-, 2.3.1.54), no gene assigned. KEGG R06987.

Genes: LHE_RS15565, LHE_RS15725, LHE_RS12710, LHE_RS14255